A KEGG organism pathway
Organism: Nosocomiicoccus massiliensis (Prokaryotes > Bacteria > Bacilli > Nosocomiicoccus) (part 1 of 4)
Genes are placed on KEGG's reference pathway by orthology. The organism may not use every step.

Reaction sequence 1
1) Acetyl-[acyl-carrier protein] + Malonyl-[acyl-carrier protein] <=> Acetoacetyl-[acp]. Acetyl-[acyl-carrier protein] + Malonyl-[acyl-carrier protein] <=> Acetoacetyl-[acp] + CO2 + Acyl-carrier protein (R04355, EC 2.3.1.179). Catalysed by 3-oxoacyl-[acyl-carrier-protein] synthase II: fabF (CJ229_008465).
2) Acetoacetyl-[acp] <=> (3R)-3-Hydroxybutanoyl-[acyl-carrier protein]. (3R)-3-Hydroxybutanoyl-[acyl-carrier protein] + NADP+ <=> Acetoacetyl-[acp] + NADPH + H+ (R04533, EC 1.1.1.100). Catalysed by 3-oxoacyl-[acyl-carrier protein] reductase: fabG (CJ229_000455), CJ229_000840, CJ229_006055.
3) (3R)-3-Hydroxybutanoyl-[acyl-carrier protein] <=> But-2-enoyl-[acyl-carrier protein]. (3R)-3-Hydroxybutanoyl-[acyl-carrier protein] <=> But-2-enoyl-[acyl-carrier protein] + H2O (R04428, EC 4.2.1.59). Catalysed by 3-hydroxyacyl-[acyl-carrier-protein] dehydratase: fabZ (CJ229_004625).
4) But-2-enoyl-[acyl-carrier protein] <=> Butyryl-[acp]. Butyryl-[acp] + NAD+ <=> But-2-enoyl-[acyl-carrier protein] + NADH + H+ (R04429, EC 1.3.1.9). Catalysed by enoyl-[acyl-carrier protein] reductase I: fabI (CJ229_008535). Alternatively: Butyryl-[acp] + NADP+ <=> But-2-enoyl-[acyl-carrier protein] + NADPH + H+ (R04430, EC 1.3.1.10). Catalysed by enoyl-[acyl-carrier protein] reductase I: fabI.
5) Butyryl-[acp] + Malonyl-[acyl-carrier protein] <=> 3-Oxohexanoyl-[acp]. Butyryl-[acp] + Malonyl-[acyl-carrier protein] <=> 3-Oxohexanoyl-[acp] + CO2 + Acyl-carrier protein (R04952, EC 2.3.1.179). Catalysed by 3-oxoacyl-[acyl-carrier-protein] synthase II: fabF.
6) 3-Oxohexanoyl-[acp] <=> (3R)-3-Hydroxyhexanoyl-[acyl-carrier protein]. (3R)-3-Hydroxyhexanoyl-[acyl-carrier protein] + NADP+ <=> 3-Oxohexanoyl-[acp] + NADPH + H+ (R04953, EC 1.1.1.100). Catalysed by 3-oxoacyl-[acyl-carrier protein] reductase: fabG, CJ229_000840, CJ229_006055.
7) (3R)-3-Hydroxyhexanoyl-[acyl-carrier protein] <=> trans-Hex-2-enoyl-[acp]. (3R)-3-Hydroxyhexanoyl-[acyl-carrier protein] <=> trans-Hex-2-enoyl-[acp] + H2O (R04954, EC 4.2.1.59). Catalysed by 3-hydroxyacyl-[acyl-carrier-protein] dehydratase: fabZ.
8) trans-Hex-2-enoyl-[acp] <=> Hexanoyl-[acp]. Hexanoyl-[acp] + NAD+ <=> trans-Hex-2-enoyl-[acp] + NADH + H+ (R04955, EC 1.3.1.9). Catalysed by enoyl-[acyl-carrier protein] reductase I: fabI. Alternatively: Hexanoyl-[acp] + NADP+ <=> trans-Hex-2-enoyl-[acp] + NADPH + H+ (R04956, EC 1.3.1.10). Catalysed by enoyl-[acyl-carrier protein] reductase I: fabI.
9) Hexanoyl-[acp] + Malonyl-[acyl-carrier protein] <=> 3-Oxooctanoyl-[acp]. Hexanoyl-[acp] + Malonyl-[acyl-carrier protein] <=> 3-Oxooctanoyl-[acp] + CO2 + Acyl-carrier protein (R04957, EC 2.3.1.179). Catalysed by 3-oxoacyl-[acyl-carrier-protein] synthase II: fabF.
10) 3-Oxooctanoyl-[acp] <=> (3R)-3-Hydroxyoctanoyl-[acyl-carrier protein]. (3R)-3-Hydroxyoctanoyl-[acyl-carrier protein] + NADP+ <=> 3-Oxooctanoyl-[acp] + NADPH + H+ (R04536, EC 1.1.1.100). Catalysed by 3-oxoacyl-[acyl-carrier protein] reductase: fabG, CJ229_000840, CJ229_006055.
11) (3R)-3-Hydroxyoctanoyl-[acyl-carrier protein] <=> trans-Oct-2-enoyl-[acp]. (3R)-3-Hydroxyoctanoyl-[acyl-carrier protein] <=> trans-Oct-2-enoyl-[acp] + H2O (R04537, EC 4.2.1.59). Catalysed by 3-hydroxyacyl-[acyl-carrier-protein] dehydratase: fabZ.
12) trans-Oct-2-enoyl-[acp] <=> Octanoyl-[acp]. Octanoyl-[acp] + NAD+ <=> trans-Oct-2-enoyl-[acp] + NADH + H+ (R04958, EC 1.3.1.9). Catalysed by enoyl-[acyl-carrier protein] reductase I: fabI. Alternatively: Octanoyl-[acp] + NADP+ <=> trans-Oct-2-enoyl-[acp] + NADPH + H+ (R04959, EC 1.3.1.10). Catalysed by enoyl-[acyl-carrier protein] reductase I: fabI.
13) Octanoyl-[acp] + Malonyl-[acyl-carrier protein] <=> 3-Oxodecanoyl-[acp]. Octanoyl-[acp] + Malonyl-[acyl-carrier protein] <=> 3-Oxodecanoyl-[acp] + CO2 + Acyl-carrier protein (R04960, EC 2.3.1.179). Catalysed by 3-oxoacyl-[acyl-carrier-protein] synthase II: fabF.
14) 3-Oxodecanoyl-[acp] <=> (3R)-3-Hydroxydecanoyl-[acyl-carrier protein]. (3R)-3-Hydroxydecanoyl-[acyl-carrier protein] + NADP+ <=> 3-Oxodecanoyl-[acp] + NADPH (R04534, EC 1.1.1.100). Catalysed by 3-oxoacyl-[acyl-carrier protein] reductase: fabG, CJ229_000840, CJ229_006055.
15) (3R)-3-Hydroxydecanoyl-[acyl-carrier protein] <=> trans-Dec-2-enoyl-[acp]. (3R)-3-Hydroxydecanoyl-[acyl-carrier protein] <=> trans-Dec-2-enoyl-[acp] + H2O (R04535, EC 4.2.1.59). Catalysed by 3-hydroxyacyl-[acyl-carrier-protein] dehydratase: fabZ.
16) trans-Dec-2-enoyl-[acp] <=> Decanoyl-[acp]. Decanoyl-[acp] + NAD+ <=> trans-Dec-2-enoyl-[acp] + NADH + H+ (R04961, EC 1.3.1.9). Catalysed by enoyl-[acyl-carrier protein] reductase I: fabI. Alternatively: Decanoyl-[acp] + NADP+ <=> trans-Dec-2-enoyl-[acp] + NADPH + H+ (R04962, EC 1.3.1.10). Catalysed by enoyl-[acyl-carrier protein] reductase I: fabI.
17) Decanoyl-[acp] + Malonyl-[acyl-carrier protein] <=> 3-Oxododecanoyl-[acp]. Decanoyl-[acp] + Malonyl-[acyl-carrier protein] <=> 3-Oxododecanoyl-[acp] + CO2 + Acyl-carrier protein (R04963, EC 2.3.1.179). Catalysed by 3-oxoacyl-[acyl-carrier-protein] synthase II: fabF.
18) 3-Oxododecanoyl-[acp] <=> (3R)-3-Hydroxydodecanoyl-[acyl-carrier protein]. (3R)-3-Hydroxydodecanoyl-[acyl-carrier protein] + NADP+ <=> 3-Oxododecanoyl-[acp] + NADPH + H+ (R04964, EC 1.1.1.100). Catalysed by 3-oxoacyl-[acyl-carrier protein] reductase: fabG, CJ229_000840, CJ229_006055.
19) (3R)-3-Hydroxydodecanoyl-[acyl-carrier protein] <=> trans-Dodec-2-enoyl-[acp]. (3R)-3-Hydroxydodecanoyl-[acyl-carrier protein] <=> trans-Dodec-2-enoyl-[acp] + H2O (R04965, EC 4.2.1.59). Catalysed by 3-hydroxyacyl-[acyl-carrier-protein] dehydratase: fabZ.
20) trans-Dodec-2-enoyl-[acp] <=> Dodecanoyl-[acyl-carrier protein]. Dodecanoyl-[acyl-carrier protein] + NAD+ <=> trans-Dodec-2-enoyl-[acp] + NADH + H+ (R04724, EC 1.3.1.9). Catalysed by enoyl-[acyl-carrier protein] reductase I: fabI. Alternatively: Dodecanoyl-[acyl-carrier protein] + NADP+ <=> trans-Dodec-2-enoyl-[acp] + NADPH + H+ (R04725, EC 1.3.1.10). Catalysed by enoyl-[acyl-carrier protein] reductase I: fabI.
21) Dodecanoyl-[acyl-carrier protein] + Malonyl-[acyl-carrier protein] <=> 3-Oxotetradecanoyl-[acp]. Dodecanoyl-[acyl-carrier protein] + Malonyl-[acyl-carrier protein] <=> 3-Oxotetradecanoyl-[acp] + CO2 + Acyl-carrier protein (R04726, EC 2.3.1.179). Catalysed by 3-oxoacyl-[acyl-carrier-protein] synthase II: fabF.
22) 3-Oxotetradecanoyl-[acp] <=> (3R)-3-Hydroxytetradecanoyl-[acyl-carrier protein]. (3R)-3-Hydroxytetradecanoyl-[acyl-carrier protein] + NADP+ <=> 3-Oxotetradecanoyl-[acp] + NADPH + H+ (R04566, EC 1.1.1.100). Catalysed by 3-oxoacyl-[acyl-carrier protein] reductase: fabG, CJ229_000840, CJ229_006055.
23) (3R)-3-Hydroxytetradecanoyl-[acyl-carrier protein] <=> trans-Tetradec-2-enoyl-[acp]. (3R)-3-Hydroxytetradecanoyl-[acyl-carrier protein] <=> trans-Tetradec-2-enoyl-[acp] + H2O (R04568, EC 4.2.1.59). Catalysed by 3-hydroxyacyl-[acyl-carrier-protein] dehydratase: fabZ.
24) trans-Tetradec-2-enoyl-[acp] <=> Tetradecanoyl-[acp]. Tetradecanoyl-[acp] + NAD+ <=> trans-Tetradec-2-enoyl-[acp] + NADH + H+ (R04966, EC 1.3.1.9). Catalysed by enoyl-[acyl-carrier protein] reductase I: fabI. Alternatively: Tetradecanoyl-[acp] + NADP+ <=> trans-Tetradec-2-enoyl-[acp] + NADPH + H+ (R04967, EC 1.3.1.10). Catalysed by enoyl-[acyl-carrier protein] reductase I: fabI.
25) Tetradecanoyl-[acp] + Malonyl-[acyl-carrier protein] <=> 3-Oxohexadecanoyl-[acp]. Tetradecanoyl-[acp] + Malonyl-[acyl-carrier protein] <=> 3-Oxohexadecanoyl-[acp] + CO2 + Acyl-carrier protein (R04968, EC 2.3.1.179). Catalysed by 3-oxoacyl-[acyl-carrier-protein] synthase II: fabF.
26) 3-Oxohexadecanoyl-[acp] <=> (3R)-3-Hydroxypalmitoyl-[acyl-carrier protein]. (3R)-3-Hydroxypalmitoyl-[acyl-carrier protein] + NADP+ <=> 3-Oxohexadecanoyl-[acp] + NADPH + H+ (R04543, EC 1.1.1.100). Catalysed by 3-oxoacyl-[acyl-carrier protein] reductase: fabG, CJ229_000840, CJ229_006055.
27) (3R)-3-Hydroxypalmitoyl-[acyl-carrier protein] <=> trans-Hexadec-2-enoyl-[acp]. (3R)-3-Hydroxypalmitoyl-[acyl-carrier protein] <=> trans-Hexadec-2-enoyl-[acp] + H2O (R04544, EC 4.2.1.59). Catalysed by 3-hydroxyacyl-[acyl-carrier-protein] dehydratase: fabZ.
28) trans-Hexadec-2-enoyl-[acp] <=> Hexadecanoyl-[acp]. Hexadecanoyl-[acp] + NAD+ <=> trans-Hexadec-2-enoyl-[acp] + NADH + H+ (R04969, EC 1.3.1.9). Catalysed by enoyl-[acyl-carrier protein] reductase I: fabI. Alternatively: Hexadecanoyl-[acp] + NADP+ <=> trans-Hexadec-2-enoyl-[acp] + NADPH + H+ (R04970, EC 1.3.1.10). Catalysed by enoyl-[acyl-carrier protein] reductase I: fabI.

Reaction sequence 2
1) Acetyl-CoA + Oxaloacetate <=> Citrate. Citrate + CoA <=> Acetyl-CoA + H2O + Oxaloacetate (R00351, EC 2.3.3.5). Catalysed by 2-methylcitrate synthase: citZ (CJ229_002625).
2) Citrate <=> Isocitrate. Citrate <=> cis-Aconitate + H2O (R01325, EC 4.2.1.3). Catalysed by aconitate hydratase A / 2-methylisocitrate dehydratase: acnA (CJ229_002365). Then: Isocitrate <=> cis-Aconitate + H2O (R01900, EC 4.2.1.3). Catalysed by aconitate hydratase A / 2-methylisocitrate dehydratase: acnA. Alternatively: Citrate <=> Isocitrate (R01324, EC 4.2.1.3). Catalysed by aconitate hydratase A / 2-methylisocitrate dehydratase: acnA.
3) Isocitrate <=> 2-Oxoglutarate. Isocitrate + NADP+ <=> Oxalosuccinate + NADPH + H+ (R01899, EC 1.1.1.42). Catalysed by isocitrate dehydrogenase: icd (CJ229_002620). Then: Oxalosuccinate <=> 2-Oxoglutarate + CO2 (R00268, EC 1.1.1.42). Catalysed by isocitrate dehydrogenase: icd. Alternatively: Isocitrate + NADP+ <=> 2-Oxoglutarate + CO2 + NADPH + H+ (R00267, EC 1.1.1.42). Catalysed by isocitrate dehydrogenase: icd.
4) 2-Oxoglutarate + Enzyme N6-(lipoyl)lysine => [Dihydrolipoyllysine-residue succinyltransferase] S-succinyldihydrolipoyllysine. 2-Oxoglutarate + Thiamin diphosphate <=> 3-Carboxy-1-hydroxypropyl-ThPP + CO2 (R00621, EC 1.2.4.2). Catalysed by 2-oxoglutarate dehydrogenase E1 component: CJ229_002190. Then: 3-Carboxy-1-hydroxypropyl-ThPP + Enzyme N6-(lipoyl)lysine <=> [Dihydrolipoyllysine-residue succinyltransferase] S-succinyldihydrolipoyllysine + Thiamin diphosphate (R03316, EC 1.2.4.2). Catalysed by 2-oxoglutarate dehydrogenase E1 component: CJ229_002190. Alternatively: 2-Oxoglutarate + Enzyme N6-(lipoyl)lysine <=> [Dihydrolipoyllysine-residue succinyltransferase] S-succinyldihydrolipoyllysine + CO2 (R01700, EC 1.2.4.2). Catalysed by 2-oxoglutarate dehydrogenase E1 component: CJ229_002190.
5) [Dihydrolipoyllysine-residue succinyltransferase] S-succinyldihydrolipoyllysine => Succinyl-CoA + Enzyme N6-(dihydrolipoyl)lysine. Succinyl-CoA + Enzyme N6-(dihydrolipoyl)lysine <=> CoA + [Dihydrolipoyllysine-residue succinyltransferase] S-succinyldihydrolipoyllysine (R02570, EC 2.3.1.61). Catalysed by 2-oxoglutarate dehydrogenase E2 component (dihydrolipoamide succinyltransferase): odhB (CJ229_002195).
6) Enzyme N6-(dihydrolipoyl)lysine <=> Enzyme N6-(lipoyl)lysine. Enzyme N6-(dihydrolipoyl)lysine + NAD+ <=> Enzyme N6-(lipoyl)lysine + NADH + H+ (R07618, EC 1.8.1.4). Catalysed by dihydrolipoyl dehydrogenase: lpdA (CJ229_000055), lpdA (CJ229_001790).
- Alternative to steps 4-5: 2-Oxoglutarate <=> Succinyl-CoA. 2 Reduced ferredoxin + Succinyl-CoA + CO2 + 2 H+ <=> 2 Oxidized ferredoxin + 2-Oxoglutarate + CoA (R01197, EC 1.2.7.11, 1.2.7.3). Catalysed by 2-oxoglutarate/2-oxoacid ferredoxin oxidoreductase subunit alpha: CJ229_000870; 2-oxoglutarate/2-oxoacid ferredoxin oxidoreductase subunit beta: CJ229_000875.
7) Succinyl-CoA <=> Succinate. ATP + Succinate + CoA <=> ADP + Orthophosphate + Succinyl-CoA (R00405, EC 6.2.1.5). Catalysed by succinyl-CoA synthetase alpha subunit: sucD (CJ229_000680); succinyl-CoA synthetase beta subunit: sucC (CJ229_000675).
8) Succinate <=> Fumarate. Quinone + Succinate <=> Hydroquinone + Fumarate (R02164, EC 1.3.5.1). Catalysed by succinate dehydrogenase flavoprotein subunit: sdhA (CJ229_002485); succinate dehydrogenase iron-sulfur subunit: sdhB (CJ229_002480); succinate dehydrogenase cytochrome b subunit: CJ229_002490.
9) Fumarate <=> (S)-Malate. (S)-Malate <=> Fumarate + H2O (R01082, EC 4.2.1.2). Catalysed by fumarate hydratase, class II: fumC (CJ229_003505).
10) (S)-Malate <=> Oxaloacetate. (S)-Malate + Quinone <=> Oxaloacetate + Hydroquinone (R00361, EC 1.1.5.4). Catalysed by malate dehydrogenase (quinone): lqo (CJ229_006390), mqo (CJ229_006525).

Reaction sequence 3
1) Oxaloacetate <=> Phosphoenolpyruvate. ATP + Oxaloacetate <=> ADP + Phosphoenolpyruvate + CO2 (R00341, EC 4.1.1.49). Catalysed by phosphoenolpyruvate carboxykinase (ATP): pckA (CJ229_003030).
2) Phosphoenolpyruvate <=> 2-Phospho-D-glycerate. 2-Phospho-D-glycerate <=> Phosphoenolpyruvate + H2O (R00658, EC 4.2.1.11). Catalysed by enolase 1/2/3: eno (CJ229_007980).
3) 2-Phospho-D-glycerate <=> 3-Phospho-D-glycerate (R01518, EC 5.4.2.12). Catalysed by 2,3-bisphosphoglycerate-independent phosphoglycerate mutase: gpmI (CJ229_007975).
4) 3-Phospho-D-glycerate <=> 3-Phospho-D-glyceroyl phosphate. ATP + 3-Phospho-D-glycerate <=> ADP + 3-Phospho-D-glyceroyl phosphate (R01512, EC 2.7.2.3). Catalysed by phosphoglycerate kinase: CJ229_007965.
5) 3-Phospho-D-glyceroyl phosphate <=> D-Glyceraldehyde 3-phosphate. D-Glyceraldehyde 3-phosphate + Orthophosphate + NAD+ <=> 3-Phospho-D-glyceroyl phosphate + NADH + H+ (R01061, EC 1.2.1.59). Catalysed by glyceraldehyde-3-phosphate dehydrogenase (NAD(P)+) (phosphorylating): gap (CJ229_002585). Alternatively: D-Glyceraldehyde 3-phosphate + Orthophosphate + NADP+ <=> 3-Phospho-D-glyceroyl phosphate + NADPH + H+ (R01063, EC 1.2.1.59). Catalysed by glyceraldehyde-3-phosphate dehydrogenase (NAD(P)+) (phosphorylating): gap.
6) D-Glyceraldehyde 3-phosphate <=> Glycerone phosphate (R01015, EC 5.3.1.1). Catalysed by triosephosphate isomerase (TIM): tpiA (CJ229_007970).
7) Glycerone phosphate + D-Glyceraldehyde 3-phosphate <=> D-Fructose 1,6-bisphosphate. D-Fructose 1,6-bisphosphate <=> Glycerone phosphate + D-Glyceraldehyde 3-phosphate (R01068, EC 4.1.2.13). Catalysed by fructose-bisphosphate aldolase, class I: CJ229_004320.
8) D-Fructose 1,6-bisphosphate <=> D-Fructose 6-phosphate. D-Fructose 1,6-bisphosphate + H2O <=> D-Fructose 6-phosphate + Orthophosphate (R00762, EC 3.1.3.11). Catalysed by fructose-1,6-bisphosphatase II: glpX (CJ229_004745).

Reaction sequence 4
1) Chorismate <=> Isochorismate (R01717, EC 5.4.4.2). Catalysed by menaquinone-specific isochorismate synthase: CJ229_003125.
2) Isochorismate <=> 2-Succinyl-5-enolpyruvyl-6-hydroxy-3-cyclohexene-1-carboxylate. Isochorismate + 2-Oxoglutarate <=> 2-Succinyl-5-enolpyruvyl-6-hydroxy-3-cyclohexene-1-carboxylate + CO2 (R08165, EC 2.2.1.9). Catalysed by 2-succinyl-5-enolpyruvyl-6-hydroxy-3-cyclohexene-1-carboxylate synthase: menD (CJ229_003120).
3) 2-Succinyl-5-enolpyruvyl-6-hydroxy-3-cyclohexene-1-carboxylate <=> (1R,6R)-6-Hydroxy-2-succinylcyclohexa-2,4-diene-1-carboxylate. 2-Succinyl-5-enolpyruvyl-6-hydroxy-3-cyclohexene-1-carboxylate <=> (1R,6R)-6-Hydroxy-2-succinylcyclohexa-2,4-diene-1-carboxylate + Pyruvate (R08166, EC 4.2.99.20). Catalysed by 2-succinyl-6-hydroxy-2,4-cyclohexadiene-1-carboxylate synthase: menH (CJ229_003115).
4) (1R,6R)-6-Hydroxy-2-succinylcyclohexa-2,4-diene-1-carboxylate <=> 2-Succinylbenzoate. 2-Succinylbenzoate + H2O <=> (1R,6R)-6-Hydroxy-2-succinylcyclohexa-2,4-diene-1-carboxylate (R04031, EC 4.2.1.113). Catalysed by o-succinylbenzoate synthase: menC (CJ229_004895).
5) 2-Succinylbenzoate <=> 2-Succinylbenzoyl-CoA. ATP + 2-Succinylbenzoate + CoA <=> AMP + Diphosphate + 2-Succinylbenzoyl-CoA (R04030, EC 6.2.1.26). Catalysed by o-succinylbenzoate---CoA ligase: menE (CJ229_003045).
6) 2-Succinylbenzoyl-CoA <=> 1,4-Dihydroxy-2-naphthoyl-CoA. 2-Succinylbenzoyl-CoA <=> 1,4-Dihydroxy-2-naphthoyl-CoA + H2O (R07263, EC 4.1.3.36). Catalysed by naphthoate synthase: menB (CJ229_003110).
7) 1,4-Dihydroxy-2-naphthoyl-CoA <=> 1,4-Dihydroxy-2-naphthoate. 1,4-Dihydroxy-2-naphthoyl-CoA + H2O <=> 1,4-Dihydroxy-2-naphthoate + CoA (R07262, EC 3.1.2.28). Catalysed by 1,4-dihydroxy-2-naphthoyl-CoA hydrolase: CJ229_008275.
8) 1,4-Dihydroxy-2-naphthoate + all-trans-Polyprenyl diphosphate <=> Demethylmenaquinol. all-trans-Polyprenyl diphosphate + 1,4-Dihydroxy-2-naphthoate <=> Demethylmenaquinol + Diphosphate + CO2 (R10757, EC 2.5.1.74). Catalysed by 1,4-dihydroxy-2-naphthoate polyprenyltransferase: CJ229_003130.
9) Demethylmenaquinol <=> Menaquinol. Demethylmenaquinol + S-Adenosyl-L-methionine <=> Menaquinol + S-Adenosyl-L-homocysteine (R09736, EC 2.1.1.163). Catalysed by demethylmenaquinone methyltransferase / 2-methoxy-6-polyprenyl-1,4-benzoquinol methylase: CJ229_001955.

Reaction sequence 5
1) L-Glutamyl-tRNA(Glu) <=> (S)-4-Amino-5-oxopentanoate. L-Glutamyl-tRNA(Glu) + NADPH + H+ <=> (S)-4-Amino-5-oxopentanoate + tRNA(Glu) + NADP+ (R04109, EC 1.2.1.70). Catalysed by glutamyl-tRNA reductase: hemA (CJ229_002410).
2) (S)-4-Amino-5-oxopentanoate <=> 5-Aminolevulinate. 5-Aminolevulinate <=> (S)-4-Amino-5-oxopentanoate (R02272, EC 5.4.3.8). Catalysed by glutamate-1-semialdehyde 2,1-aminomutase: hemL (CJ229_002390), CJ229_003750.
3) 5-Aminolevulinate <=> Porphobilinogen. 2 5-Aminolevulinate <=> Porphobilinogen + 2 H2O (R00036, EC 4.2.1.24). Catalysed by porphobilinogen synthase: hemB (CJ229_002395).
4) Porphobilinogen <=> Hydroxymethylbilane. 4 Porphobilinogen + H2O <=> Hydroxymethylbilane + 4 Ammonia (R00084, EC 2.5.1.61). Catalysed by hydroxymethylbilane synthase: hemC (CJ229_002405).
5) Hydroxymethylbilane <=> Uroporphyrinogen III. Hydroxymethylbilane <=> Uroporphyrinogen III + H2O (R03165, EC 4.2.1.75). Catalysed by uroporphyrinogen-III synthase: CJ229_002400.
6) Uroporphyrinogen III <=> Coproporphyrinogen III. Uroporphyrinogen III <=> Coproporphyrinogen III + 4 CO2 (R03197, EC 4.1.1.37). Catalysed by uroporphyrinogen decarboxylase: hemE (CJ229_003385).
7) Coproporphyrinogen III <=> Coproporphyrin III. Coproporphyrinogen III + 3 Oxygen <=> Coproporphyrin III + 3 Hydrogen peroxide (R04178, EC 1.3.3.15). Catalysed by protoporphyrinogen/coproporphyrinogen III oxidase: hemG (CJ229_003375).
8) Coproporphyrin III <=> Fe-coproporphyrin III. Fe-coproporphyrin III + 2 H+ <=> Coproporphyrin III + Fe2+ (R11329, EC 4.99.1.9). Catalysed by protoporphyrin/coproporphyrin ferrochelatase: hemH (CJ229_003380).
9) Fe-coproporphyrin III <=> Heme. Fe-coproporphyrin III + 2 Hydrogen peroxide <=> Heme + 2 CO2 + 4 H2O (R11522, EC 1.3.98.5). Catalysed by hydrogen peroxide-dependent heme synthase: hemQ (CJ229_005250).

Reaction sequence 6
1) ADP <=> dADP. dADP + Thioredoxin disulfide + H2O <=> Thioredoxin + ADP (R02017, EC 1.17.4.1). Catalysed by ribonucleoside-diphosphate reductase alpha chain: CJ229_003340; ribonucleoside-diphosphate reductase beta chain: CJ229_003345.
2) dADP <=> dATP. ATP + dADP <=> ADP + dATP (R01137, EC 2.7.4.6). Catalysed by nucleoside-diphosphate kinase: ndk (CJ229_001965).
3) New starting compound: GDP <=> dGDP. dGDP + Thioredoxin disulfide + H2O <=> GDP + Thioredoxin (R02019, EC 1.17.4.1). Catalysed by ribonucleoside-diphosphate reductase alpha chain: CJ229_003340; ribonucleoside-diphosphate reductase beta chain: CJ229_003345.
4) dGDP <=> dGTP. ATP + dGDP <=> ADP + dGTP (R01857, EC 2.7.4.6). Catalysed by nucleoside-diphosphate kinase: ndk.
5) New starting compound: CDP <=> dCDP. dCDP + Thioredoxin disulfide + H2O <=> Thioredoxin + CDP (R02024, EC 1.17.4.1). Catalysed by ribonucleoside-diphosphate reductase alpha chain: CJ229_003340; ribonucleoside-diphosphate reductase beta chain: CJ229_003345.
6) dCDP <=> dCTP. ATP + dCDP <=> ADP + dCTP (R02326, EC 2.7.4.6). Catalysed by nucleoside-diphosphate kinase: ndk.
7) New starting compound: UDP <=> dUDP. dUDP + Thioredoxin disulfide + H2O <=> Thioredoxin + UDP (R02018, EC 1.17.4.1). Catalysed by ribonucleoside-diphosphate reductase alpha chain: CJ229_003340; ribonucleoside-diphosphate reductase beta chain: CJ229_003345.
8) dUDP <=> dUTP. ATP + dUDP <=> ADP + dUTP (R02331, EC 2.7.4.6). Catalysed by nucleoside-diphosphate kinase: ndk.

Reaction sequence 7
1) L-Aspartate <=> 4-Phospho-L-aspartate. ATP + L-Aspartate <=> ADP + 4-Phospho-L-aspartate (R00480, EC 2.7.2.4). Catalysed by aspartate kinase: CJ229_003565.
2) 4-Phospho-L-aspartate <=> L-Aspartate 4-semialdehyde. L-Aspartate 4-semialdehyde + Orthophosphate + NADP+ <=> 4-Phospho-L-aspartate + NADPH + H+ (R02291, EC 1.2.1.11). Catalysed by aspartate-semialdehyde dehydrogenase: CJ229_003570.
3) L-Aspartate 4-semialdehyde <=> (2S,4S)-4-Hydroxy-2,3,4,5-tetrahydrodipicolinate. L-Aspartate 4-semialdehyde + Pyruvate <=> (2S,4S)-4-Hydroxy-2,3,4,5-tetrahydrodipicolinate + H2O (R10147, EC 4.3.3.7). Catalysed by 4-hydroxy-tetrahydrodipicolinate synthase: dapA (CJ229_003575).
4) (2S,4S)-4-Hydroxy-2,3,4,5-tetrahydrodipicolinate <=> 2,3,4,5-Tetrahydrodipicolinate. 2,3,4,5-Tetrahydrodipicolinate + NAD+ + H2O <=> (2S,4S)-4-Hydroxy-2,3,4,5-tetrahydrodipicolinate + NADH + H+ (R04198, EC 1.17.1.8). Catalysed by 4-hydroxy-tetrahydrodipicolinate reductase: dapB (CJ229_003580). Alternatively: 2,3,4,5-Tetrahydrodipicolinate + NADP+ + H2O <=> (2S,4S)-4-Hydroxy-2,3,4,5-tetrahydrodipicolinate + NADPH + H+ (R04199, EC 1.17.1.8). Catalysed by 4-hydroxy-tetrahydrodipicolinate reductase: dapB.
5) 2,3,4,5-Tetrahydrodipicolinate <=> L-2-Amino-6-oxoheptanedioate. L-2-Amino-6-oxoheptanedioate <=> 2,3,4,5-Tetrahydrodipicolinate + H2O (R04336). Non-enzymatic.
6) L-2-Amino-6-oxoheptanedioate <=> meso-2,6-Diaminoheptanedioate. meso-2,6-Diaminoheptanedioate + NADP+ + H2O <=> L-2-Amino-6-oxoheptanedioate + Ammonia + NADPH + H+ (R02755, EC 1.4.1.16). Catalysed by diaminopimelate dehydrogenase: CJ229_003585.
7) meso-2,6-Diaminoheptanedioate <=> L-Lysine. meso-2,6-Diaminoheptanedioate <=> L-Lysine + CO2 (R00451, EC 4.1.1.20). Catalysed by diaminopimelate decarboxylase: lysA (CJ229_003560).

Reaction sequence 8
1) Phosphoenolpyruvate + D-Erythrose 4-phosphate <=> 2-Dehydro-3-deoxy-D-arabino-heptonate 7-phosphate. Phosphoenolpyruvate + D-Erythrose 4-phosphate + H2O <=> 2-Dehydro-3-deoxy-D-arabino-heptonate 7-phosphate + Orthophosphate (R01826, EC 2.5.1.54). Catalysed by 3-deoxy-7-phosphoheptulonate synthase: aroF (CJ229_006535).
2) 2-Dehydro-3-deoxy-D-arabino-heptonate 7-phosphate <=> 3-Dehydroquinate. 2-Dehydro-3-deoxy-D-arabino-heptonate 7-phosphate <=> 3-Dehydroquinate + Orthophosphate (R03083, EC 4.2.3.4). Catalysed by 3-dehydroquinate synthase: CJ229_001975.
3) 3-Dehydroquinate <=> 3-Dehydroshikimate. 3-Dehydroquinate <=> 3-Dehydroshikimate + H2O (R03084, EC 4.2.1.10). Catalysed by 3-dehydroquinate dehydratase I: aroD (CJ229_008085).
4) 3-Dehydroshikimate <=> Shikimate. Shikimate + NADP+ <=> 3-Dehydroshikimate + NADPH + H+ (R02413, EC 1.1.1.25). Catalysed by shikimate dehydrogenase: aroE (CJ229_001340).
5) Shikimate <=> Shikimate 3-phosphate. ATP + Shikimate <=> ADP + Shikimate 3-phosphate (R02412, EC 2.7.1.71). Catalysed by shikimate kinase: CJ229_001680.
6) Shikimate 3-phosphate <=> 5-O-(1-Carboxyvinyl)-3-phosphoshikimate. Phosphoenolpyruvate + Shikimate 3-phosphate <=> Orthophosphate + 5-O-(1-Carboxyvinyl)-3-phosphoshikimate (R03460, EC 2.5.1.19). Catalysed by 3-phosphoshikimate 1-carboxyvinyltransferase: aroA (CJ229_001980).
7) 5-O-(1-Carboxyvinyl)-3-phosphoshikimate <=> Chorismate. 5-O-(1-Carboxyvinyl)-3-phosphoshikimate <=> Chorismate + Orthophosphate (R01714, EC 4.2.3.5). Catalysed by chorismate synthase: aroC (CJ229_001970).

Reaction sequence 9
1) IMP <=> Xanthosine 5'-phosphate. IMP + NAD+ + H2O <=> Xanthosine 5'-phosphate + NADH + H+ (R01130, EC 1.1.1.205). Catalysed by IMP dehydrogenase: guaB (CJ229_006115).
2) Xanthosine 5'-phosphate <=> GMP. ATP + Xanthosine 5'-phosphate + Ammonia <=> AMP + Diphosphate + GMP (R01230, EC 6.3.5.2). Catalysed by GMP synthase (glutamine-hydrolysing): guaA (CJ229_006110). Alternatively: ATP + Xanthosine 5'-phosphate + L-Glutamine + H2O <=> AMP + Diphosphate + GMP + L-Glutamate (R01231, EC 6.3.5.2). Catalysed by GMP synthase (glutamine-hydrolysing): guaA.
3) GMP <=> GDP. ATP + GMP <=> ADP + GDP (R00332, EC 2.7.4.8). Catalysed by guanylate kinase: gmk (CJ229_000335).
4) GDP <=> GTP. ATP + GDP <=> ADP + GTP (R00330, EC 2.7.4.6). Catalysed by nucleoside-diphosphate kinase: ndk.

Reaction sequence 10
1) UMP <=> UDP. ATP + UMP <=> ADP + UDP (R00158, EC 2.7.4.22). Catalysed by uridylate kinase: pyrH (CJ229_000725).
2) UDP <=> UTP. ATP + UDP <=> ADP + UTP (R00156, EC 2.7.4.6). Catalysed by nucleoside-diphosphate kinase: ndk.
3) UTP <=> CTP. ATP + UTP + Ammonia <=> ADP + Orthophosphate + CTP (R00571, EC 6.3.4.2). Catalysed by CTP synthase: CJ229_004765. Alternatively: ATP + UTP + L-Glutamine + H2O <=> ADP + Orthophosphate + CTP + L-Glutamate (R00573, EC 6.3.4.2). Catalysed by CTP synthase: CJ229_004765.
4) CTP <=> CDP. ATP + CDP <=> ADP + CTP (R00570, EC 2.7.4.6). Catalysed by nucleoside-diphosphate kinase: ndk.

Reaction sequence 11
1) D-Fructose 6-phosphate + D-Glyceraldehyde 3-phosphate <=> D-Erythrose 4-phosphate + D-Xylulose 5-phosphate (R01067, EC 2.2.1.1). Catalysed by transketolase: tkt (CJ229_001030).
2) D-Erythrose 4-phosphate + D-Fructose 6-phosphate <=> Sedoheptulose 7-phosphate + D-Glyceraldehyde 3-phosphate. Sedoheptulose 7-phosphate + D-Glyceraldehyde 3-phosphate <=> D-Erythrose 4-phosphate + D-Fructose 6-phosphate (R08575, EC 2.2.1.2). Catalysed by transaldolase: fsa (CJ229_004755).
3) Sedoheptulose 7-phosphate + D-Glyceraldehyde 3-phosphate <=> D-Ribose 5-phosphate + D-Xylulose 5-phosphate (R01641, EC 2.2.1.1). Catalysed by transketolase: tkt.
4) D-Xylulose 5-phosphate <=> D-Ribulose 5-phosphate. D-Ribulose 5-phosphate <=> D-Xylulose 5-phosphate (R01529, EC 5.1.3.1). Catalysed by ribulose-phosphate 3-epimerase: rpe (CJ229_000385).
5) D-Ribulose 5-phosphate <=> D-Ribose 5-phosphate. D-Ribose 5-phosphate <=> D-Ribulose 5-phosphate (R01056, EC 5.3.1.6). Catalysed by ribose 5-phosphate isomerase B: rpiB (CJ229_004710).

Reaction sequence 12
1) Pantothenate <=> D-4'-Phosphopantothenate. ATP + Pantothenate <=> ADP + D-4'-Phosphopantothenate (R03018, EC 2.7.1.33). Catalysed by type II pantothenate kinase: coaW (CJ229_004780).
2) D-4'-Phosphopantothenate <=> (R)-4'-Phosphopantothenoyl-L-cysteine. CTP + D-4'-Phosphopantothenate + L-Cysteine <=> CMP + Diphosphate + (R)-4'-Phosphopantothenoyl-L-cysteine (R04231, EC 6.3.2.5). Catalysed by phosphopantothenoylcysteine decarboxylase / phosphopantothenate---cysteine ligase: coaBC (CJ229_000345).
3) (R)-4'-Phosphopantothenoyl-L-cysteine <=> Pantetheine 4'-phosphate. (R)-4'-Phosphopantothenoyl-L-cysteine <=> Pantetheine 4'-phosphate + CO2 (R03269, EC 4.1.1.36). Catalysed by phosphopantothenoylcysteine decarboxylase / phosphopantothenate---cysteine ligase: coaBC.
4) Pantetheine 4'-phosphate <=> Dephospho-CoA. ATP + Pantetheine 4'-phosphate <=> Diphosphate + Dephospho-CoA (R03035, EC 2.7.7.3). Catalysed by pantetheine-phosphate adenylyltransferase: coaD (CJ229_000180).
5) Dephospho-CoA <=> CoA. ATP + Dephospho-CoA <=> ADP + CoA (R00130, EC 2.7.1.24). Catalysed by dephospho-CoA kinase: coaE (CJ229_002590).

Reaction sequence 13
1) GTP <=> (8S)-3',8-Cyclo-7,8-dihydroguanosine 5'-triphosphate. GTP + S-Adenosyl-L-methionine + Reduced acceptor <=> (8S)-3',8-Cyclo-7,8-dihydroguanosine 5'-triphosphate + 5'-Deoxyadenosine + L-Methionine + Acceptor (R09394, EC 4.1.99.22). Catalysed by GTP 3',8-cyclase: moaA (CJ229_007565).
2) (8S)-3',8-Cyclo-7,8-dihydroguanosine 5'-triphosphate <=> Precursor Z. (8S)-3',8-Cyclo-7,8-dihydroguanosine 5'-triphosphate + H2O <=> Precursor Z + Diphosphate (R11372, EC 4.6.1.17). Catalysed by cyclic pyranopterin monophosphate synthase: moaC (CJ229_007535).
3) Precursor Z <=> Molybdopterin. Precursor Z + 2 Thiocarboxy-[sulfur-carrier protein] <=> Molybdopterin + 2 Sulfur-carrier protein (R09395, EC 2.8.1.12). Catalysed by molybdopterin synthase catalytic subunit: CJ229_007550.
4) Molybdopterin <=> Adenylated molybdopterin. ATP + Molybdopterin <=> Diphosphate + Adenylated molybdopterin (R09726, EC 2.7.7.75). Catalysed by molybdopterin adenylyltransferase: CJ229_007525.
5) Adenylated molybdopterin <=> Molybdoenzyme molybdenum cofactor. Adenylated molybdopterin + Molybdate <=> Molybdoenzyme molybdenum cofactor + AMP + H2O (R09735, EC 2.10.1.1). Catalysed by molybdopterin molybdotransferase: CJ229_007540.

Reaction sequence 14
1) IMP <=> N6-(1,2-Dicarboxyethyl)-AMP. GTP + IMP + L-Aspartate <=> GDP + Orthophosphate + N6-(1,2-Dicarboxyethyl)-AMP (R01135, EC 6.3.4.4). Catalysed by adenylosuccinate synthase: CJ229_006315.
2) N6-(1,2-Dicarboxyethyl)-AMP <=> AMP. N6-(1,2-Dicarboxyethyl)-AMP <=> Fumarate + AMP (R01083, EC 4.3.2.2). Catalysed by adenylosuccinate lyase: purB (CJ229_004125).
3) AMP <=> ADP. ATP + AMP <=> 2 ADP (R00127, EC 2.7.4.3). Catalysed by adenylate kinase: CJ229_006735.
4) ADP <=> ATP. ATP + NDP <=> ADP + Nucleoside triphosphate (R00331, EC 2.7.4.6). Catalysed by nucleoside-diphosphate kinase: ndk.

Reaction sequence 15
1) Tetrahydrofolate <=> 5,10-Methylenetetrahydrofolate. 5,10-Methylenetetrahydrofolate + Glycine + H2O <=> Tetrahydrofolate + L-Serine (R00945, EC 2.1.2.1). Catalysed by glycine hydroxymethyltransferase: glyA (CJ229_004700).
2) 5,10-Methylenetetrahydrofolate <=> 5,10-Methenyltetrahydrofolate. 5,10-Methylenetetrahydrofolate + NADP+ <=> 5,10-Methenyltetrahydrofolate + NADPH (R01220, EC 1.5.1.5). Catalysed by methylenetetrahydrofolate dehydrogenase (NADP+) / methenyltetrahydrofolate cyclohydrolase: CJ229_004185, folD (CJ229_008725).
3) 5,10-Methenyltetrahydrofolate <=> 10-Formyltetrahydrofolate. 5,10-Methenyltetrahydrofolate + H2O <=> 10-Formyltetrahydrofolate + H+ (R01655, EC 3.5.4.9). Catalysed by methylenetetrahydrofolate dehydrogenase (NADP+) / methenyltetrahydrofolate cyclohydrolase: CJ229_004185, folD.
4) 10-Formyltetrahydrofolate <=> Tetrahydrofolate. Tetrahydrofolate + Formate + ATP <=> ADP + Orthophosphate + 10-Formyltetrahydrofolate (R00943, EC 6.3.4.3). Catalysed by formate--tetrahydrofolate ligase: CJ229_002860.

Reaction sequence 16 (genes listed for only part of it)
1) L-Histidine <=> Urocanate. L-Histidine <=> Urocanate + Ammonia (R01168, EC 4.3.1.3). Catalysed by histidine ammonia-lyase: hutH (CJ229_006275).
2) Urocanate <=> 4-Imidazolone-5-propanoate. 4-Imidazolone-5-propanoate <=> Urocanate + H2O (R02914, EC 4.2.1.49). Catalysed by urocanate hydratase: hutU (CJ229_006280).
3) 4-Imidazolone-5-propanoate <=> N-Formimino-L-glutamate. 4-Imidazolone-5-propanoate + H2O <=> N-Formimino-L-glutamate (R02288, EC 3.5.2.7). Catalysed by imidazolonepropionase: hutI (CJ229_006285).
4) N-Formimino-L-glutamate <=> N-Formyl-L-glutamate. Reaction R02286. No gene is listed for this step.
5) N-Formyl-L-glutamate <=> L-Glutamate. Reaction R00525. No gene is listed for this step.
- Alternative to steps 4-5: N-Formimino-L-glutamate <=> L-Glutamate. N-Formimino-L-glutamate + H2O <=> L-Glutamate + Formamide (R02285, EC 3.5.3.8). Catalysed by formiminoglutamase: hutG (CJ229_008740).

Reaction sequence 17
1) Glycine + Lipoylprotein <=> [Protein]-S8-aminomethyldihydrolipoyllysine + CO2 (R03425, EC 1.4.4.2). Catalysed by glycine cleavage system P protein (glycine dehydrogenase) subunit 1: gcvPA (CJ229_001690); glycine cleavage system P protein (glycine dehydrogenase) subunit 2: gcvPB (CJ229_001695).
2) [Protein]-S8-aminomethyldihydrolipoyllysine + Tetrahydrofolate <=> Dihydrolipoylprotein + 5,10-Methylenetetrahydrofolate + Ammonia (R04125, EC 2.1.2.10). Catalysed by glycine cleavage system T protein (aminomethyltransferase): gcvT (CJ229_001685).
3) Dihydrolipoylprotein <=> Lipoylprotein. Dihydrolipoylprotein + NAD+ <=> Lipoylprotein + NADH + H+ (R03815, EC 1.8.1.4). Catalysed by dihydrolipoyl dehydrogenase: lpdA.

Name of this pathway: Metabolic pathways - Nosocomiicoccus massiliensis
KEGG pathway nmy01100
Class: Pathway map
